MetaCyc:2-carboxy-1,4-naphthoquinol biosynthesis in Arabidopsis thaliana
Subsystem of Model Exported from COBRA Toolbox (emilpaulitz/PCM), a genome-scale metabolic model of Arabidopsis thaliana. It holds 7 reactions and 6 genes.

1. chorismate hydroxymutase, EC 5.4.4.2
   2 H+, proton + Chorismate <=> Isochorismate  (chloroplast)
   Genes: ICS2 [At1g18870] or EDS16 [At1g74710]

2. 2-succinyl-5-enolpyruvyl-6-hydroxy-3-cyclohexene-1-carboxylate synthase, EC 2.2.1.9
   alpha-Ketoglutarate, 2-Oxoglutarate + 2 H+, proton + Isochorismate => CO2, carbon dioxide + 2-Succinyl-5-enolpyruvyl-6-hydroxy-3-cyclohexene-1-carboxylate  (chloroplast)
   Genes: At1g68890/At1g68900
   Note: Imported from aragem model, gpr from Uniprot

3. 2-succinyl-6-hydroxy-2,4-cyclohexadiene-1-carboxylate synthase, EC 4.2.99.20
   2-Succinyl-5-enolpyruvyl-6-hydroxy-3-cyclohexene-1-carboxylate => Pyruvate + H+, proton + (1R,6R)-6-Hydroxy-2-succinylcyclohexa-2,4-diene-1-carboxylate  (chloroplast)
   Genes: At1g68890/At1g68900
   Note: Imported from aragem model, gpr from Uniprot

4. O-succinylbenzoate:CoA ligase (AMP-forming), EC 6.2.1.26
   Adenosine 5-triphosphate + CoA + 3 H+, proton + 2-Succinylbenzoate => Diphosphate, Pyrophosphate + Adenosine 5-monophosphate + 2-Succinylbenzoyl-CoA  (chloroplast)
   Genes: AAE14 [At1g30520]
   Note: Imported from aragem model, gpr from Uniprot

5. 4-(2-carboxyphenyl)-4-oxobutanoyl-CoA dehydratase (cyclizing), EC 4.1.3.36
   2-Succinylbenzoyl-CoA => H2O, water + 1,4-Dihydroxy-2-naphthoyl-CoA  (chloroplast)
   Genes: GRMZM2G060156_T01.CDS or GRMZM2G060156_T02.CDS
   Note: Evidence and GPR from Uniprot or BRENDA

6. 1,4-dihydroxy-2-naphthoyl-CoA hydrolase, EC 3.1.2.28
   H2O, water + 1,4-Dihydroxy-2-naphthoyl-CoA <=> CoA + 4 H+, proton + 1,4-Dihydroxy-2-naphthoate  (chloroplast)
   Genes: unknown gene

7. (1R,6R)-6-hydroxy-2-succinylcyclohexa-2,4-diene-1-carboxylate hydrolyase (2-succinylbenzoate-forming), EC 4.2.1.113
   (1R,6R)-6-Hydroxy-2-succinylcyclohexa-2,4-diene-1-carboxylate => H2O, water + 2-Succinylbenzoate  (chloroplast)
   Genes: At1g68890/At1g68900
   Note: Imported from aragem model, gpr from Uniprot